phospholipid biosynthesis (CL(19:0cycv8c/16:0/16:0/17:0cycw7c)) (PW001324)

Organism: Escherichia coli K-12 MG1655
Source: ECMDB

Proteins
1-acyl-sn-glycerol-3-phosphate acyltransferase (plsC, b3018, P26647); Acyl carrier protein (acpP, b1094, P0A6A8); CDP-diacylglycerol--glycerol-3-phosphate 3-phosphatidyltransferase (pgsA, b1912, P0ABF8); CDP-diacylglycerol--serine O-phosphatidyltransferase (pssA, b2585, P23830); Cardiolipin synthase C (clsC, b1046, P75919); Glycerol-3-phosphate acyltransferase (plsB, b4041, P0A7A7); Glycerol-3-phosphate dehydrogenase [NAD(P)+] (gpsA, b3608, P0A6S7); Phosphatidate cytidylyltransferase (cdsA, b0175, P0ABG1); Phosphatidylglycerophosphatase A (pgpA, b0418, P18200); Phosphatidylglycerophosphatase B (pgpB, b1278, P0A924); Phosphatidylserine decarboxylase proenzyme (psd, b4160, P0A8K1)

Metabolites
CDP-DG(19:1(9Z)/18:1(9Z)); CL(19:0cycv8c/16:0/16:0/17:0cycw7c); Carbon dioxide; Coenzyme A; Cytidine monophosphate; Cytidine triphosphate; DG(19:1(9Z)/18:1(9Z)/0:0); Dihydroxyacetone phosphate; Ethanolamine; Glycerol 3-phosphate; Hydrogen ion; L-Serine; LPA(18:1(9Z)/0:0); NADP; NADPH; Octadecenoyl-CoA (N-C18:1CoA); PE(19:0cycw8c/17:0cycw7c); PG(16:0/16:0); PGP(16:0/16:0); PGP(18:1(9Z)/18:1(9Z)); PS(19:iso/17:0cycw7c); PS(19:iso/18:1(9Z)); Phosphate; Pyrophosphate; Stearoyl-CoA; Water

Reactions of these enzymes among the pathway's metabolites
1. Dihydroxyacetone phosphate + Hydrogen Ion + NADPH => NADP + Glycerol 3-phosphate; enzyme: Glycerol-3-phosphate dehydrogenase [NAD(P)+] (gpsA)
2. DG(19:1(9Z)/18:1(9Z)/0:0) + Hydrogen Ion + Cytidine triphosphate => Pyrophosphate + CDP-DG(19:1(9Z)/18:1(9Z)); enzyme: Phosphatidate cytidylyltransferase (cdsA)
3. CDP-DG(19:1(9Z)/18:1(9Z)) + Glycerol 3-phosphate => Hydrogen Ion + Cytidine monophosphate + PGP(18:1(9Z)/18:1(9Z)); enzyme: CDP-diacylglycerol--glycerol-3-phosphate 3-phosphatidyltransferase (pgsA)
4. CDP-DG(19:1(9Z)/18:1(9Z)) + Glycerol 3-phosphate => PGP(16:0/16:0) + Cytidine monophosphate + Hydrogen Ion; enzyme: CDP-diacylglycerol--glycerol-3-phosphate 3-phosphatidyltransferase (pgsA)
5. PGP(16:0/16:0) + Water => PG(16:0/16:0) + Phosphate; enzyme: Phosphatidylglycerophosphatase A (pgpA), Phosphatidylglycerophosphatase B (pgpB)